One subsystem of Andres (Talon-Jost/SynCom), a genome-scale metabolic model of an organism or community that the file does not name: 5 reactions and 3 genes.

- 3 H2O + GTP => PPi + 3 H+ + Formate + 2,5-Diamino-6-(5'-phosphoribosylamino)-4-pyrimidineone in the cytosol. GTP 7,8-8,9-dihydrolase (diphosphate-forming) (EC 3.5.4.25), encoded by gnl_DSMZ_unitig_0_quiver_consensus_6264981_6264388 or gnl_DSMZ_unitig_0_quiver_consensus_6269498_6268386.
- H2O + H+ + 2,5-Diamino-6-(5'-phosphoribosylamino)-4-pyrimidineone => NH3 + 5-Amino-6--5-phosphoribosylaminouracil in the cytosol. 2,5-Diamino-6-hydroxy-4-(5-phosphoribosylamino)-pyrimidine 2-aminohydrolase (EC 3.5.4.26), encoded by gnl_DSMZ_unitig_0_quiver_consensus_6271355_6270276.
- NADP + 5-Amino-6--5-phosphoribitylaminouracil <=> H+ + NADPH + 5-Amino-6--5-phosphoribosylaminouracil in the cytosol. 5-amino-6-(5-phosphoribitylamino)uracil:NADP+ 1'-oxidoreductase (EC 1.1.1.193), encoded by gnl_DSMZ_unitig_0_quiver_consensus_6271355_6270276.
- H2O + H+ + 2,5-diamino-6-ribitylamino-4(3H)-pyrimidinone 5'-phosphate => NH3 + 5-Amino-6--5-phosphoribitylaminouracil in the cytosol. 2,5-diamino-6-ribitylamino-4(3H)-pyrimidinone 5'-phosphate deaminase (EC 3.5.4.26), encoded by gnl_DSMZ_unitig_0_quiver_consensus_6271355_6270276.
- H2O + 5-Amino-6--5-phosphoribitylaminouracil => Phosphate + 4--1-D-Ribitylamino-5-aminouracil in the cytosol. pyrimidine phosphatase (EC 3.1.3.104), no gene assigned.

Subsystem: toxoflavin biosynthesis